Cardiolipin Biosynthesis CL(i-14:0/a-15:0/i-24:0/a-25:0) (SMP0061466, PW062418)

Organism: Homo sapiens
Category: Disease

Reactions and transport
1. NADH + Dihydroxyacetone phosphate + Hydrogen Ion => NAD + Glycerol 3-phosphate; catalysed by Glycerol-3-phosphate dehydrogenase [NAD(+)], cytoplasmic (GPD1)
2. Isotetradecanoyl-CoA + Glycerol 3-phosphate => Coenzyme A + LPA(i-14:0/0:0); catalysed by Glycerol-3-phosphate acyltransferase 1, mitochondrial (GPAM)
3. LPA(i-14:0/0:0) + Anteisopentadecanoyl-CoA => Coenzyme A + PA(i-14:0/a-15:0); catalysed by 1-acyl-sn-glycerol-3-phosphate acyltransferase epsilon (AGPAT5)
4. Cytidine triphosphate + PA(i-14:0/a-15:0) => CDP-DG(i-14:0/a-15:0) + Pyrophosphate; catalysed by Phosphatidate cytidylyltransferase 2 (CDS2); EC 2.7.7.41
5. CDP-DG(i-14:0/a-15:0) + Glycerol 3-phosphate => Cytidine monophosphate + PGP(i-14:0/a-15:0); catalysed by CDP-diacylglycerol--glycerol-3-phosphate 3-phosphatidyltransferase, mitochondrial (PGS1); EC 2.7.8.5
6. Water + PGP(i-14:0/a-15:0) => PG(i-14:0/a-15:0) + Phosphate; catalysed by Phosphatidylglycerophosphatase and protein-tyrosine phosphatase 1 (PTPMT1)
7. CDP-DG(i-24:0/a-25:0) + PG(i-14:0/a-15:0) => Cytidine monophosphate + CL(i-14:0/a-15:0/i-24:0/a-25:0); catalysed by Cardiolipin synthase (CRLS1)

Linked pathways
Glycolysis via Dihydroxyacetone phosphate

Proteins
Phosphatidate cytidylyltransferase 2 (CDS2, O95674); Cardiolipin synthase (CRLS1, Q9UJA2); CDP-diacylglycerol--glycerol-3-phosphate 3-phosphatidyltransferase, mitochondrial (PGS1, Q32NB8); Glycerol-3-phosphate acyltransferase 1, mitochondrial (GPAM, Q9HCL2); Glycerol-3-phosphate dehydrogenase [NAD(+)], cytoplasmic (GPD1, P21695); Phosphatidylglycerophosphatase and protein-tyrosine phosphatase 1 (PTPMT1, Q8WUK0); 1-acyl-sn-glycerol-3-phosphate acyltransferase epsilon (AGPAT5, Q9NUQ2)

Metabolites
Anteisopentadecanoyl-CoA; CDP-DG(i-14:0/a-15:0); CDP-DG(i-24:0/a-25:0); CL(i-14:0/a-15:0/i-24:0/a-25:0); Coenzyme A; Cytidine monophosphate; Cytidine triphosphate; Dihydroxyacetone phosphate; Glycerol 3-phosphate; Hydrogen Ion; Isotetradecanoyl-CoA; LPA(i-14:0/0:0); NAD; NADH; PA(i-14:0/a-15:0); PG(i-14:0/a-15:0); PGP(i-14:0/a-15:0); Phosphate; Pyrophosphate; Water

Summary
Cardiolipin (CL) is an important component of the inner mitochondrial membrane where it constitutes about 20% of the total lipid composition. It is essential for the optimal function of numerous enzymes that are involved in mitochondrial energy metabolism. (Wikipedia) Cardiolipin biosynthesis occurs mainly in the mitochondria, but there also exists an alternative synthesis route for CDP-diacylglycerol that takes place in the endoplasmic reticulum. This second route may supplement this pathway. All membrane-localized enzymes are coloured dark green in the image. First, dihydroxyacetone phosphate (or glycerone phosphate) from glycolysis is used by the cytosolic enzyme glycerol-3-phosphate dehydrogenase [NAD(+)] to synthesize sn-glycerol 3-phosphate. Second, the mitochondrial outer membrane enzyme glycerol-3-phosphate acyltransferase esterifies an acyl-group to the sn-1 position of sn-glycerol 3-phosphate to form 1-acyl-sn-glycerol 3-phosphate (lysophosphatidic acid or LPA). Third, the enzyme 1-acyl-sn-glycerol-3-phosphate acyltransferase converts LPA into phosphatidic acid (PA or 1,2-diacyl-sn-glycerol 3-phosphate) by esterifying an acyl-group to the sn-2 position of the glycerol backbone. PA is then transferred to the inner mitochondrial membrane to continue cardiolipin synthesis. Fourth, magnesium-dependent phosphatidate cytidylyltransferase catalyzes the conversion of PA into CDP-diacylglycerol. Fifth, CDP-diacylglycerol--glycerol-3-phosphate 3-phosphatidyltransferase synthesizes phosphatidylglycerophosphate (PGP). Sixth, phosphatidylglycerophosphatase and protein-tyrosine phosphatase dephosphorylates PGP to form phosphatidylglycerol (PG). Last, cardiolipin synthase catalyzes the synthesis of cardiolipin by transferring a phosphatidyl group from a second CDP-diacylglycerol to PG. It requires a divalent metal cation cofactor. Newly synthesized cardiolipins undergo remodeling, a process carried out by the enzyme tafazzin. A mutated tafazzin gene disrupts this post-synthetic remodeling and causes Barth syndrome (BTHS), an X-linked human disease (PMID: 16973164). BTHS patients seem to lack acyl specificity and consequently, many potential cardiolipin species can exist (PMID: 16226238).

References
PMID 16678169, PMID 21173190, PMID 22409430, PMID 18238778, PMID 16460752, PMID 24549054, PMID 7772607, PMID 14702039, PMID 17974005